AGORA2 Helicobacter pylori UM054: Inositol phosphate metabolism
Organism: Helicobacter pylori UM054
3 reactions and 4 genes.
Reactions are grouped by the subsystem they have in other AGORA2 strains.

1. Inositol-1, 4, 5-Trisphosphate 3-Kinase
   ATP + 1D-myo-inositol 1,4,5-trisphosphate(6-) -> ADP + H+ + 1D-myo-inositol 1,3,4,5-tetrakisphosphate(8-)  (cytoplasm)
   Genes: H265_RS0104310 or WP_024114678.1

2. myo-Inositol-hexakisphosphate 6-phosphohydrolase
   H2O + myo-inositol hexakisphosphate(12-) <-> myo-inositol 1,3,4,5,6-pentakisphosphate(10-) + phosphate  (cytoplasm)
   Genes: H265_RS0102810

3. ATP:1-phosphatidyl-1D-myo-inositol-4-phosphate 5-phosphotransferase
   ATP + 1-phosphatidyl-1D-myo-inositol 4-phosphate(3-) <-> ADP + H+ + phosphatidylinositol 4,5-bisphosphate  (cytoplasm)
   Genes: WP_024114814.1

Genes: H265_RS0104310, WP_024114678.1, H265_RS0102810, WP_024114814.1